Cardiolipin Biosynthesis CL(22:5(7Z,10Z,13Z,16Z,19Z)/20:4(5Z,8Z,11Z,14Z)/22:6(4Z,7Z,10Z,13Z,16Z,19Z)/22:5(7Z,10Z,13Z,16Z,19Z)) (SMP0072537, PW073553)

Organism: Mus musculus
Category: Metabolic

Summary:
Cardiolipin (CL) is an important component of the inner mitochondrial membrane where it constitutes about 20% of the total lipid composition. It is essential for the optimal function of numerous enzymes that are involved in mitochondrial energy metabolism (Wikipedia). Cardiolipin biosynthesis occurs mainly in the mitochondria, but there also exists an alternative synthesis route for CDP-diacylglycerol that takes place in the endoplasmic reticulum. This second route may supplement this pathway. All membrane-localized enzymes are coloured dark green in the image. First, dihydroxyacetone phosphate (or glycerone phosphate) from glycolysis is used by the cytosolic enzyme glycerol-3-phosphate dehydrogenase [NAD(+)] to synthesize sn-glycerol 3-phosphate. Second, the mitochondrial outer membrane enzyme glycerol-3-phosphate acyltransferase esterifies an acyl-group to the sn-1 position of sn-glycerol 3-phosphate to form 1-acyl-sn-glycerol 3-phosphate (lysophosphatidic acid or LPA). Third, the enzyme 1-acyl-sn-glycerol-3-phosphate acyltransferase converts LPA into phosphatidic acid (PA or 1,2-diacyl-sn-glycerol 3-phosphate) by esterifying an acyl-group to the sn-2 position of the glycerol backbone. PA is then transferred to the inner mitochondrial membrane to continue cardiolipin synthesis. Fourth, magnesium-dependent phosphatidate cytidylyltransferase catalyzes the conversion of PA into CDP-diacylglycerol. Fifth, CDP-diacylglycerol--glycerol-3-phosphate 3-phosphatidyltransferase synthesizes phosphatidylglycerophosphate (PGP). Sixth, phosphatidylglycerophosphatase and protein-tyrosine phosphatase dephosphorylates PGP to form phosphatidylglycerol (PG). Last, cardiolipin synthase catalyzes the synthesis of cardiolipin by transferring a phosphatidyl group from a second CDP-diacylglycerol to PG. It requires a divalent metal cation cofactor.

Proteins:
Glycerol-3-phosphate acyltransferase 1, mitochondrial (Gpam, Q61586); Phosphatidylglycerophosphatase and protein-tyrosine phosphatase 1 (Ptpmt1, Q66GT5); CDP-diacylglycerol--glycerol-3-phosphate 3-phosphatidyltransferase, mitochondrial (Pgs1, Q8BHF7); Phosphatidate cytidylyltransferase 2 (Cds2, Q99L43); 1-acyl-sn-glycerol-3-phosphate acyltransferase epsilon (Agpat5, Q9D1E8); Cardiolipin synthase (CMP-forming) (Crls1, Q80ZM8); Glycerol-3-phosphate dehydrogenase [NAD(+)], cytoplasmic (Gpd1, P13707)

Metabolites:
Arachidonyl-CoA; CDP-DG(22:5(7Z,10Z,13Z,16Z,19Z)/20:4(5Z,8Z,11Z,14Z)); CDP-DG(22:6(4Z,7Z,10Z,13Z,16Z,19Z)/22:5(7Z,10Z,13Z,16Z,19Z)); CL(22:5(7Z,10Z,13Z,16Z,19Z)/20:4(5Z,8Z,11Z,14Z)/22:6(4Z,7Z,10Z,13Z,16Z,19Z)/22:5(7Z,10Z,13Z,16Z,19Z)); Clupanodonoyl-CoA; Coenzyme A; Cytidine monophosphate; Cytidine triphosphate; Dihydroxyacetone phosphate; Glycerol 3-phosphate; Hydrogen Ion; LPA(22:5(7Z,10Z,13Z,16Z,19Z)/0:0); NAD; NADH; PA(22:5(7Z,10Z,13Z,16Z,19Z)/20:4(5Z,8Z,11Z,14Z)); PG(22:5(7Z,10Z,13Z,16Z,19Z)/20:4(5Z,8Z,11Z,14Z)); PGP(22:5(7Z,10Z,13Z,16Z,19Z)/20:4(5Z,8Z,11Z,14Z)); Phosphate; Pyrophosphate; Water

Steps:
1. NADH + Dihydroxyacetone phosphate + Hydrogen Ion => NAD + Glycerol 3-phosphate; enzyme: Glycerol-3-phosphate dehydrogenase [NAD(+)], cytoplasmic (Gpd1)
2. Clupanodonoyl-CoA + Glycerol 3-phosphate => Coenzyme A + LPA(22:5(7Z,10Z,13Z,16Z,19Z)/0:0); enzyme: Glycerol-3-phosphate acyltransferase 1, mitochondrial (Gpam)
3. Arachidonyl-CoA + LPA(22:5(7Z,10Z,13Z,16Z,19Z)/0:0) => Coenzyme A + PA(22:5(7Z,10Z,13Z,16Z,19Z)/20:4(5Z,8Z,11Z,14Z)); enzyme: 1-acyl-sn-glycerol-3-phosphate acyltransferase epsilon (Agpat5)
4. Transport: PA(22:5(7Z,10Z,13Z,16Z,19Z)/20:4(5Z,8Z,11Z,14Z)) [Mitochondrial Outer Membrane] => PA(22:5(7Z,10Z,13Z,16Z,19Z)/20:4(5Z,8Z,11Z,14Z)) [Mitochondrial Inner Membrane]
5. Cytidine triphosphate + PA(22:5(7Z,10Z,13Z,16Z,19Z)/20:4(5Z,8Z,11Z,14Z)) => CDP-DG(22:5(7Z,10Z,13Z,16Z,19Z)/20:4(5Z,8Z,11Z,14Z)) + Pyrophosphate; enzyme: Phosphatidate cytidylyltransferase 2 (Cds2); EC 2.7.7.41
6. CDP-DG(22:5(7Z,10Z,13Z,16Z,19Z)/20:4(5Z,8Z,11Z,14Z)) + Glycerol 3-phosphate => Cytidine monophosphate + PGP(22:5(7Z,10Z,13Z,16Z,19Z)/20:4(5Z,8Z,11Z,14Z)); enzyme: CDP-diacylglycerol--glycerol-3-phosphate 3-phosphatidyltransferase, mitochondrial (Pgs1); EC 2.7.8.5
7. Water + PGP(22:5(7Z,10Z,13Z,16Z,19Z)/20:4(5Z,8Z,11Z,14Z)) => PG(22:5(7Z,10Z,13Z,16Z,19Z)/20:4(5Z,8Z,11Z,14Z)) + Phosphate; enzyme: Phosphatidylglycerophosphatase and protein-tyrosine phosphatase 1 (Ptpmt1)
8. PG(22:5(7Z,10Z,13Z,16Z,19Z)/20:4(5Z,8Z,11Z,14Z)) + CDP-DG(22:6(4Z,7Z,10Z,13Z,16Z,19Z)/22:5(7Z,10Z,13Z,16Z,19Z)) => Cytidine monophosphate + CL(22:5(7Z,10Z,13Z,16Z,19Z)/20:4(5Z,8Z,11Z,14Z)/22:6(4Z,7Z,10Z,13Z,16Z,19Z)/22:5(7Z,10Z,13Z,16Z,19Z)); enzyme: Cardiolipin synthase (CMP-forming) (Crls1)

Linked pathways:
Glycolysis via Dihydroxyacetone phosphate